Cardiolipin Biosynthesis CL(18:4(6Z,9Z,12Z,15Z)/18:4(6Z,9Z,12Z,15Z)/18:2(9Z,12Z)/20:3(11Z,14Z,17Z)) (SMP0660684)

Organism: Rattus norvegicus
Category: Metabolite Pathway / Metabolic

Summary:
Cardiolipin (CL) is an important component of the inner mitochondrial membrane where it constitutes about 20% of the total lipid composition. It is essential for the optimal function of numerous enzymes that are involved in mitochondrial energy metabolism (Wikipedia). Cardiolipin biosynthesis occurs mainly in the mitochondria, but there also exists an alternative synthesis route for CDP-diacylglycerol that takes place in the endoplasmic reticulum. This second route may supplement this pathway. All membrane-localized enzymes are coloured dark green in the image. First, dihydroxyacetone phosphate (or glycerone phosphate) from glycolysis is used by the cytosolic enzyme glycerol-3-phosphate dehydrogenase [NAD(+)] to synthesize sn-glycerol 3-phosphate. Second, the mitochondrial outer membrane enzyme glycerol-3-phosphate acyltransferase esterifies an acyl-group to the sn-1 position of sn-glycerol 3-phosphate to form 1-acyl-sn-glycerol 3-phosphate (lysophosphatidic acid or LPA). Third, the enzyme 1-acyl-sn-glycerol-3-phosphate acyltransferase converts LPA into phosphatidic acid (PA or 1,2-diacyl-sn-glycerol 3-phosphate) by esterifying an acyl-group to the sn-2 position of the glycerol backbone. PA is then transferred to the inner mitochondrial membrane to continue cardiolipin synthesis. Fourth, magnesium-dependent phosphatidate cytidylyltransferase catalyzes the conversion of PA into CDP-diacylglycerol. Fifth, CDP-diacylglycerol--glycerol-3-phosphate 3-phosphatidyltransferase synthesizes phosphatidylglycerophosphate (PGP). Sixth, phosphatidylglycerophosphatase and protein-tyrosine phosphatase dephosphorylates PGP to form phosphatidylglycerol (PG). Last, cardiolipin synthase catalyzes the synthesis of cardiolipin by transferring a phosphatidyl group from a second CDP-diacylglycerol to PG. It requires a divalent metal cation cofactor.

References:
PMID 15057822, PMID 22673903, PMID 15489334, PMID 15632090